# C5-Branched dibasic acid metabolism - Pseudomonas protegens CHA0
KEGG pathway pprc00660
Organism: Pseudomonas protegens CHA0 (Prokaryotes > Bacteria > other Gammaproteobacteria > Pseudomonas)
Genes are placed on KEGG's reference pathway by orthology. The organism may not use every step.
Class: Metabolism > Carbohydrate metabolism

[Isoleucine biosynthesis, pyruvate => 2-oxobutanoate (module M00535, partly present)]
(1) Pyruvate => (R)-2-Methylmalate. Reaction R07399. No gene is listed for this step.
(2) (R)-2-Methylmalate <=> 2-Methylmaleate. (R)-2-Methylmalate <=> 2-Methylmaleate + H2O (R03896, EC 4.2.1.35). Catalysed by 3-isopropylmalate/(R)-2-methylmalate dehydratase large subunit: leuC (PFLCHA0_c21100); 3-isopropylmalate/(R)-2-methylmalate dehydratase small subunit: leuD (PFLCHA0_c21110).
(3) 2-Methylmaleate <=> D-erythro-3-Methylmalate. 2-Methylmaleate + H2O <=> D-erythro-3-Methylmalate (R03898, EC 4.2.1.35). Catalysed by 3-isopropylmalate/(R)-2-methylmalate dehydratase large subunit: leuC; 3-isopropylmalate/(R)-2-methylmalate dehydratase small subunit: leuD.
(4) D-erythro-3-Methylmalate <=> 2-Oxobutanoate. 2-Oxobutanoate + CO2 + NADH + H+ <=> D-erythro-3-Methylmalate + NAD+ (R00994, EC 1.1.1.85). Catalysed by 3-isopropylmalate dehydrogenase: leuB (PFLCHA0_c21130).

[Further reactions]
* Pyruvate => (S)-2-Acetolactate. (S)-2-Acetolactate + CO2 <=> 2 Pyruvate (R00226, EC 2.2.1.6). Catalysed by acetolactate synthase I/II/III large subunit: ilvB2 (PFLCHA0_c47920), ilvB3 (PFLCHA0_c49930), ilvI (PFLCHA0_c52270); acetolactate synthase I/III small subunit: ilvH (PFLCHA0_c52260).
* Itaconate <=> Itaconyl-CoA. ATP + Itaconate + CoA <=> ADP + Orthophosphate + Itaconyl-CoA (R02404, EC 6.2.1.5). Catalysed by succinyl-CoA synthetase alpha subunit: sucD (PFLCHA0_c17600); succinyl-CoA synthetase beta subunit: sucC (PFLCHA0_c17590).
* Itaconyl-CoA <=> Itaconate. Succinyl-CoA + Itaconate <=> Succinate + Itaconyl-CoA (R02407, EC 2.8.3.-). Catalysed by itaconate CoA-transferase: PFLCHA0_c27170.
* (3S)-Citramalyl-CoA <=> Pyruvate. (3S)-Citramalyl-CoA <=> Acetyl-CoA + Pyruvate (R00237, EC 4.1.3.25). Catalysed by (S)-citramalyl-CoA lyase: citE (PFLCHA0_c27180).
* (3S)-Citramalyl-CoA <=> Itaconyl-CoA. (3S)-Citramalyl-CoA <=> Itaconyl-CoA + H2O (R02491, EC 4.2.1.56). Catalysed by itaconyl-CoA hydratase / mesaconyl-C4 CoA hydratase: PFLCHA0_c27140.
* (S)-2-Methylmalate <=> (3S)-Citramalyl-CoA. Succinyl-CoA + (S)-2-Methylmalate <=> Succinate + (3S)-Citramalyl-CoA (R03154, EC 2.8.3.22). Catalysed by itaconate CoA-transferase: PFLCHA0_c27170.
